Pyrimidine metabolism in Microcystis aeruginosa PCC 9443
Subsystem of Microcystis_aeruginosa_PCC_9443_net_KBase_model (jackmeersman/ComputationalBiologyResearch), a genome-scale metabolic model of Microcystis aeruginosa PCC 9443. It holds 34 reactions and 37 genes.
The model file names no subsystems; reactions are grouped by the subsystem or pathway that their identifiers have in BiGG, VMH, KEGG or MetaCyc, so a group may be only a fragment of its pathway.

reaction | equation | compartment | EC | gene rule | PMID
ATP:CMP phosphotransferase | ATP + CMP + H+ <-> ADP + CDP | cytosol_0 | 2.7.4.14, 2.7.4.25 | kb|g.24952.CDS.5037 | -
2'-Deoxycytidine diphosphate:oxidized-thioredoxin 2'-oxidoreductase | CDP + trdrd -> H2O + dCDP + trdox | cytosol_0 | 1.17.4.1 | ((kb|g.24952.CDS.4250 or kb|g.24952.CDS.4648)) or ((kb|g.24952.CDS.4598)) | -
ATP dCDP phosphotransferase | ATP + dCDP <-> ADP + dCTP | cytosol_0 | 2.7.4.6 | kb|g.24952.CDS.417 | -
dCTP aminohydrolase (dUMP-forming) | 2 H2O + dCTP <-> PPi + NH3 + H+ + dUMP | cytosol_0 | 3.5.4.30 | kb|g.24952.CDS.1599 | -
ATP dUMP phosphotransferase | ATP + H+ + dUMP <-> ADP + dUDP | cytosol_0 | 2.7.4.4, 2.7.4.9 | ((kb|g.24952.CDS.807)) or ((kb|g.24952.CDS.3478)) | -
ATP dUDP phosphotransferase | ATP + dUDP <-> ADP + dUTP | cytosol_0 | 2.7.4.6 | kb|g.24952.CDS.417 | -
dUTP nucleotidohydrolase | H2O + dUTP -> PPi + 2 H+ + dUMP | cytosol_0 | 3.6.1.19, 3.6.1.23 | kb|g.24952.CDS.1179 | -
2 Deoxyuridine 5 monophosphate phosphohydrolase | H2O + dUMP -> Phosphate + Deoxyuridine | cytosol_0 | 3.1.3.5 | kb|g.24952.CDS.3226 | -
5,10-Methylenetetrahydrofolate:dUMP C-methyltransferase | 5-10-Methylenetetrahydrofolate + dUMP -> dTMP + Dihydrofolate | cytosol_0 | 2.1.1.45 | kb|g.24952.CDS.4893 | -
ATP:dTMP phosphotransferase | ATP + H+ + dTMP <-> ADP + dTDP | cytosol_0 | 2.7.4.12, 2.7.4.13, 2.7.4.9 | kb|g.24952.CDS.4929 or kb|g.24952.CDS.2574 | -
ATP dTDP phosphotransferase | ATP + dTDP <-> ADP + TTP | cytosol_0 | 2.7.4.6 | kb|g.24952.CDS.417 | -
ATP dCMP phosphotransferase | ATP + H+ + dCMP <-> ADP + dCDP | cytosol_0 | 2.7.4.14, 2.7.4.25 | kb|g.24952.CDS.5037 | -
NADPH oxidized thioredoxin oxidoreductase | NADPH + H+ + trdox <-> NADP + trdrd | cytosol_0 | 1.6.4.5, 1.8.1.9 | kb|g.24952.CDS.3252 | -
2 Deoxyuridine 5 diphosphate oxidized thioredoxin 2 oxidoreductase | UDP + trdrd -> H2O + dUDP + trdox | cytosol_0 | 1.17.4.1 | ((kb|g.24952.CDS.4648 or kb|g.24952.CDS.4250)) or ((kb|g.24952.CDS.4598)) | -
ATP CDP phosphotransferase | ATP + CDP <-> ADP + CTP | cytosol_0 | 2.7.4.6 | kb|g.24952.CDS.417 | -
UTP:ammonia ligase(ADP-forming) | ATP + NH3 + UTP <-> ADP + Phosphate + CTP + 2 H+ | cytosol_0 | 6.3.4.2 | ((kb|g.24952.CDS.2408)) or ((kb|g.24952.CDS.1932)) | -
Cytosine aminohydrolase | H2O + H+ + Cytosine -> NH3 + Uracil | cytosol_0 | 3.5.4.1 | kb|g.24952.CDS.4473 | -
uracil hydro lyase adding D ribose 5 phosphatepseudouridine 5 phosphate forming | Uracil + ribose-5-phosphate -> H2O + Pseudouridine 5'-phosphate | cytosol_0 | 3.2.-.-, 4.2.1.70 | ((kb|g.24952.CDS.2970) and (kb|g.24952.CDS.585)) or ((kb|g.24952.CDS.3498) and (kb|g.24952.CDS.2038) and (kb|g.24952.CDS.1351 or kb|g.24952.CDS.5318) and (kb|g.24952.CDS.3731)) | -
UMP diphosphate phospho alpha D ribosyltransferase | Uracil + PRPP -> PPi + H+ + UMP | cytosol_0 | 2.4.2.9 | kb|g.24952.CDS.918 | -
ATP UMP phosphotransferase | ATP + H+ + UMP <-> ADP + UDP | cytosol_0 | 2.7.4.14, 2.7.4.22, 2.7.4.4 | ((kb|g.24952.CDS.807)) or ((kb|g.24952.CDS.4265)) or ((kb|g.24952.CDS.3478)) | -
Uridine phosphate alpha D ribosyltransferase | Phosphate + Uridine <-> Uracil + Ribose 1-phosphate | cytosol_0 | 2.4.2.2, 2.4.2.3 | kb|g.24952.CDS.586 | -
Orotidine 5 phosphate diphosphate phospho alpha D ribosyl transferase | PRPP + Orotate -> PPi + H+ + Orotidylic acid | cytosol_0 | 2.4.2.10 | ((kb|g.24952.CDS.589 or kb|g.24952.CDS.2414)) or ((kb|g.24952.CDS.225)) | -
orotidine 5 phosphate carboxy lyase UMP forming | H+ + Orotidylic acid -> CO2 + UMP | cytosol_0 | 4.1.1.23 | kb|g.24952.CDS.2414 or kb|g.24952.CDS.1078 | -
(S)-Dihydroorotate amidohydrolase | H2O + S-Dihydroorotate <-> H+ + N-Carbamoyl-L-aspartate | cytosol_0 | 3.5.2.3 | kb|g.24952.CDS.3887 or kb|g.24952.CDS.674 | -
ITP:cytidine 5'-phosphotransferase | ITP + Cytidine <-> CMP + H+ + IDP | cytosol_0 | 2.7.1.48 | kb|g.24952.CDS.5037 | -
5-Methylcytosine aminohydrolase | H2O + H+ + 5-Methylcytosine -> NH3 + Thymine | cytosol_0 | 3.5.4.1 | kb|g.24952.CDS.4473 | -
hydrogen carbonate L glutamine amido ligase ADP forming carbamate phosphorylating | H2O + 2 ATP + L-Glutamine + H2CO3 -> 2 ADP + Phosphate + L-Glutamate + 2 H+ + Carbamoylphosphate | cytosol_0 | 6.3.5.5 | kb|g.24952.CDS.2223 | -
Carbamoyl-phosphate:L-aspartate carbamoyltransferase | L-Aspartate + Carbamoylphosphate -> Phosphate + H+ + N-Carbamoyl-L-aspartate | cytosol_0 | 2.1.3.2 | kb|g.24952.CDS.2106 | -
Deoxycytidine aminohydrolase | H2O + H+ + Deoxycytidine -> NH3 + Deoxyuridine | cytosol_0 | 3.5.4.14, 3.5.4.5 | ((kb|g.24952.CDS.1599)) or ((kb|g.24952.CDS.1427)) | -
5,6-Dihydrouracil amidohydrolase | H2O + Hydrouracil -> H+ + 3-Ureidopropanoate | cytosol_0 | 3.5.2.2 | kb|g.24952.CDS.5012 | -
Cytidine aminohydrolase | H2O + H+ + Cytidine -> NH3 + Uridine | cytosol_0 | 3.5.4.5 | ((kb|g.24952.CDS.1599)) or ((kb|g.24952.CDS.1427)) | -
5,6-Dihydrothymine amidohydrolase | H2O + Dihydrothymine -> H+ + 3-Ureidoisobutyrate | cytosol_0 | 3.5.2.2 | kb|g.24952.CDS.5012 | -
ATP UDP phosphotransferase | ATP + UDP <-> ADP + UTP | cytosol_0 | 2.7.4.6 | kb|g.24952.CDS.417 | -
UTP L glutamine amido ligase ADP forming | H2O + ATP + L-Glutamine + UTP -> ADP + Phosphate + L-Glutamate + CTP + 2 H+ | cytosol_0 | 6.3.4.2 | ((kb|g.24952.CDS.2408)) or ((kb|g.24952.CDS.1932)) | -